The Consensus Genome-Scale Metabolic Model of Yeast (hongzhonglu/digital_cell_course): Tryptophan metabolism
Organism: Saccharomyces cerevisiae S288C
11 reactions and 11 genes.

1. aldehyde dehydrogenase (indole-3-acetaldehyde, NADP) (r_0178), EC 1.2.1.5
   H2O + indol-3-ylacetaldehyde + NADP(+) => 2 H+ + indole-3-acetate + NADPH  (mitochondrion)
   Genes: ALD5 [YER073W] or ALD4 [YOR374W]
   Evidence: PMID 9675847

2. indole-3-pyruvate decarboxylase (r_0567), EC 4.1.1.-, 4.1.1.1, 4.1.1.43, 4.1.1.74
   H+ + indole-3-pyruvate => CO2 + indol-3-ylacetaldehyde  (cytoplasm)
   Genes: PDC6 [YGR087C] or PDC1 [YLR044C] or PDC5 [YLR134W]
   Evidence: PMID 12902239

3. aldehyde dehydrogenase (indole-3-acetaldehyde, NADP) (r_0177), EC 1.2.1.4
   H2O + indol-3-ylacetaldehyde + NADP(+) => 2 H+ + indole-3-acetate + NADPH  (cytoplasm)
   Genes: ALD6 [YPL061W]

4. L-tryptophan:oxygen 2,3-oxidoreductase (decyclizing) (r_0694), EC 1.13.11.52
   L-tryptophan + oxygen => N-formyl-L-kynurenine  (cytoplasm)
   Genes: BNA2 [YJR078W]
   Evidence: PMID 12062417

5. N-formyl-L-kynurenine amidohydrolase (r_0762), EC 3.5.1.9
   H2O + N-formyl-L-kynurenine => formate + H+ + L-kynurenine  (cytoplasm)
   Genes: BNA7 [YDR428C]
   Evidence: PMID 18205391

6. kynureninase (r_0670), EC 3.7.1.3
   H2O + L-kynurenine => anthranilate + H+ + L-alanine  (cytoplasm)
   Genes: BNA5 [YLR231C]
   Evidence: PMID 12062417

7. kynurenine 3-monooxygenase (r_0671), EC 1.14.13.9
   H+ + L-kynurenine + NADPH + oxygen => 3-hydroxy-L-kynurenine + H2O + NADP(+)  (cytoplasm)
   Genes: BNA4 [YBL098W]
   Evidence: PMID 12062417

8. 3-hydroxy-L-kynurenine hydrolase (r_0045), EC 3.7.1.3
   3-hydroxy-L-kynurenine + H2O => 3-hydroxyanthranilate + H+ + L-alanine  (cytoplasm)
   Genes: BNA5 [YLR231C]
   Note: model.S(601,40) curated (PR #222)

9. 3-hydroxyanthranilate 3,4-dioxygenase (r_0058), EC 1.13.11.6
   3-hydroxyanthranilate + oxygen => 2-amino-3-carboxymuconate-6-semialdehyde  (cytoplasm)
   Genes: BNA1 [YJR025C]
   Evidence: PMID 9539135
   Note: KEGG ID curated (PR #220) | model.S(601,42) curated (PR #222)

10. spontaneous 2-amino-3-carboxymuconate-6-semialdehyde to quinolinate (r_2114)
   2-amino-3-carboxymuconate-6-semialdehyde => H+ + H2O + quinolinate  (cytoplasm)
   Evidence: PMID 18205391
   Note: model.S(601,849) curated (PR #222)

11. spontaneous kynurenic acid to quinaldic acid (r_2113)
   2 H+ + NADPH + kynurenic acid => H2O + NADP(+) + quinaldic acid  (cytoplasm)
   Evidence: PMID 18205391
   Note: MetaNetX ID curated (PR #220) | KEGG ID curated (PR #220) | model.S(951,848) curated (PR #222) | model.S(955,848) curated (PR #222) | model.S(610,848) curated (PR #222) | model.S(601,848) curated (PR #222)

Genes: BNA5, BNA1, ALD6, ALD5, ALD4, PDC6, PDC1, PDC5, BNA4, BNA2, BNA7